FUCDEGRA-NP in an organism or community that the file does not name
Subsystem of Andres (Talon-Jost/SynCom), a genome-scale metabolic model of an organism or community that the file does not name. It holds 6 reactions and 7 genes.

1. 1,2-Ethanediol:NAD+ oxidoreductase, EC 1.1.1.77
   NAD + 1,2-Ethanediol <-> H+ + NADH + Glycolaldehyde  (cytosol)
   Genes: gnl_DSMZ_unitig_0_quiver_consensus_1269970_1268834 or gnl_DSMZ_unitig_0_quiver_consensus_1581801_1582934 or gnl_DSMZ_unitig_0_quiver_consensus_2678737_2679861 or gnl_DSMZ_unitig_0_quiver_consensus_3471936_3473072 or gnl_DSMZ_unitig_0_quiver_consensus_6373296_6372193
   KEGG R01781; MetaNetX MNXR107167

2. Propane-1,2-diol:NAD+ oxidoreductase, EC 1.1.1.77
   NAD + 1,2-Propanediol <-> H+ + NADH + L-Lactaldehyde  (cytosol)
   Genes: gnl_DSMZ_unitig_0_quiver_consensus_1269970_1268834 or gnl_DSMZ_unitig_0_quiver_consensus_1581801_1582934 or gnl_DSMZ_unitig_0_quiver_consensus_2678737_2679861 or gnl_DSMZ_unitig_0_quiver_consensus_3471936_3473072 or gnl_DSMZ_unitig_0_quiver_consensus_6373296_6372193
   KEGG R02257; MetaNetX MNXR107413

3. (S)-Propane-1,2-diol:NAD+ oxidoreductase, EC 1.1.1.77
   NAD + (2S)-propane-1,2-diol <-> H+ + NADH + L-Lactaldehyde  (cytosol)
   Genes: gnl_DSMZ_unitig_0_quiver_consensus_1269970_1268834 or gnl_DSMZ_unitig_0_quiver_consensus_1581801_1582934 or gnl_DSMZ_unitig_0_quiver_consensus_2678737_2679861 or gnl_DSMZ_unitig_0_quiver_consensus_3471936_3473072 or gnl_DSMZ_unitig_0_quiver_consensus_6373296_6372193

4. (R)-Propane-1,2-diol:NAD+ oxidoreductase, EC 1.1.1.77
   NAD + (R)-1,2-Propanediol <-> H+ + NADH + D-Lactaldehyde  (cytosol)
   Genes: gnl_DSMZ_unitig_0_quiver_consensus_1269970_1268834 or gnl_DSMZ_unitig_0_quiver_consensus_1581801_1582934 or gnl_DSMZ_unitig_0_quiver_consensus_2678737_2679861 or gnl_DSMZ_unitig_0_quiver_consensus_3471936_3473072 or gnl_DSMZ_unitig_0_quiver_consensus_6373296_6372193
   KEGG R03080; MetaNetX MNXR95713

5. L-Rhamnofuranose:NAD+ 1-oxidoreductase, EC 1.1.1.173
   NAD + L-Rhamnofuranose <-> H+ + NADH + L-Rhamno-1,4-lactone  (cytosol)
   Genes: gnl_DSMZ_unitig_0_quiver_consensus_3621343_3620585 or gnl_DSMZ_unitig_0_quiver_consensus_395548_396666
   KEGG R03942; MetaNetX MNXR108543

6. L-fucose:NAD+ 1-oxidoreductase, EC 1.1.1.173
   NAD + L-Fucose <-> H+ + NADH + L-Fucono-1,5-lactone  (cytosol)
   Genes: gnl_DSMZ_unitig_0_quiver_consensus_3621343_3620585 or gnl_DSMZ_unitig_0_quiver_consensus_395548_396666
   KEGG R08926; MetaNetX MNXR112417

Genes: gnl_DSMZ_unitig_0_quiver_consensus_1269970_1268834, gnl_DSMZ_unitig_0_quiver_consensus_1581801_1582934, gnl_DSMZ_unitig_0_quiver_consensus_2678737_2679861, gnl_DSMZ_unitig_0_quiver_consensus_3471936_3473072, gnl_DSMZ_unitig_0_quiver_consensus_6373296_6372193, gnl_DSMZ_unitig_0_quiver_consensus_3621343_3620585, gnl_DSMZ_unitig_0_quiver_consensus_395548_396666